AGORA2 Helicobacter pylori HPAG1, a genome-scale metabolic model of Helicobacter pylori HPAG1: subsystems with one or two reactions
Reactions are grouped by the subsystem they have in other AGORA2 strains.

Ascorbate and aldarate metabolism
1. 2-Dehydro-3-deoxy-L-arabinonate hydro-lyase (2DDPENTHL), EC 4.2.1.43
   2-Dehydro-3-deoxy-L-pentonate => 2,5-Dioxopentanoate + H2O  (cytoplasm)
   Genes: HPAG1_RS00240 or WP_000659787.1

Benzoate degradation
1. 4-oxalocrotonate tautomerase (2HMCOXT), EC 5.3.2.6
   2-Hydroxymuconate <=> 4-Oxalocrotonate  (cytoplasm)
   Genes: HPAG1_RS04570

Butanoate metabolism
1. 2-hydroxyglutarate dehydrogenase (2HYDOGDH), EC 1.1.99.2
   2-Oxoglutarate + H+ + NADH <=> 2-hydroxyglutarate + NAD+  (cytoplasm)
   Genes: WP_000285161.1

Zeatin biosynthesis
1. 2-Isopentenyl-diphosphate:ATP delta2-isopentenyltransferase (2IPDPIPT)
   ATP + Dimethylallyl diphosphate + H+ <=> Isopentenyladenosine-5-triphosphate + Diphosphate  (cytoplasm)
   Genes: WP_000636039.1 or HPAG1_RS05985
2. 2-Isopentenyl-diphosphate:ADP delta2-isopentenyltransferase (IPDPIPT)
   ADP + Dimethylallyl diphosphate + H+ <=> Isopnetenyladenosine-5-diphosphate + Diphosphate  (cytoplasm)
   Genes: HPAG1_RS05985 or WP_000636039.1

Carbon fixation pathways in prokaryotes
1. 3-Hydroxypropionyl-CoA hydro-lyase (3HPCOAHL)
   3-hydroxypropanoyl-CoA(4-) <=> H2O + acryloyl-CoA(4-)  (cytoplasm)
   Genes: HPAG1_RS05270 or WP_001124078.1

Plant polysaccharide degradation
1. UDP-apiose:apigenin 7-O-beta-D-glucoside 2-O-beta-D-apiofuranosyltransferase (ABGAFT)
   Apigenin 7-O-beta-D-glucoside + UDP-apiose <=> Apigenin 7-O-[beta-D-apiosyl-(1->2)-beta-D-glucoside] + H+ + UDP  (cytoplasm)
   Genes: HPAG1_RS01465

Steroid metabolism
1. Acetyl-CoA:cortisol O-acetyltransferase (ACCOACORAT)
   Acetyl-CoA + cortisol <=> CoA + Hydrocortisone acetate  (cytoplasm)
   Genes: WP_000886308.1

Nucleotide salvage pathway
1. Adenine Phosphoribosyltransferase (ADPT), EC 2.4.2.7, 2.4.2.8
   Adenine + 5-Phospho-alpha-D-ribose 1-diphosphate => AMP + Diphosphate  (cytoplasm)
   Genes: HPAG1_RS02815 or WP_001006117.1
2. Guanine Phosphoribosyltransferase (GUAPRT), EC 2.4.2.22, 2.4.2.7, 2.4.2.8
   Guanine + 5-Phospho-alpha-D-ribose 1-diphosphate => GMP + Diphosphate  (cytoplasm)
   Genes: HPAG1_RS03625

Atrazine degradation
1. biuret amidohydrolase (BUAMDH)
   Biuret + H2O <=> Allophanate + Ammonium  (cytoplasm)
   Genes: WP_001185821.1 or HPAG1_RS03915
2. Biuret amidohydrolase (BURTADH)
   Biuret + H2O + H+ <=> CO2 + Ammonium + Urea  (cytoplasm)
   Genes: WP_001185821.1 or HPAG1_RS03915

Aminobenzoate degradation
1. Acylamide aminohydrolase (BZAMAH), EC 3.5.1.4
   Benzamide + H2O => benzoate + Ammonium  (cytoplasm)
   Genes: HPAG1_RS01530

Transport, extracellular
1. Benzamide diffusion extracellular to periplasm (BZAMtex)
   Benzamide [extracellular] <=> Benzamide [periplasm]

C5-branched dibasic acid metabolism
1. (3S)-citryl-CoA oxaloacetate-lyase (acetyl-CoA-forming) (CCOAOAAL)
   (3S)-Citryl-CoA <=> Acetyl-CoA + H+ + Oxaloacetate  (cytoplasm)
   Genes: WP_000208851.1 or HPAG1_RS01525

Drug metabolism
1. Cytochrome Cbb3 oxidase (Ubiquinol), periplasmatic (CCOuqpp)
   4 H+ [cytoplasm] + 0.5 O2 [cytoplasm] + Ubiquinol-8 [cytoplasm] => H2O [cytoplasm] + 4 H+ [periplasm] + Ubiquinone-8 [cytoplasm]

Oxidative phosphorylation
1. Cytochrome c peroxidase (CCP), EC 1.11.1.5
   2 Ferrocytochrome C + Hydrogen peroxide + 2 H+ => 2 Ferricytochrome c + 2 H2O  (cytoplasm)
   Genes: WP_000881242.1
2. Inorganic Diphosphatase (PPA), EC 3.6.1.1
   H2O + Diphosphate => H+ + 2 phosphate  (cytoplasm)
   Genes: WP_001047002.1 or HPAG1_RS03060

Squalene and cholesterol synthesis
1. Diphosphomevalonate Decarboxylase, Cytosol (DPMVDc)
   (R)-5-Diphosphomevalonate + ATP => ADP + CO2 + Isopentenyl diphosphate + phosphate  (cytoplasm)
   Genes: WP_041200091.1
2. (2E,6E)-farnesyl-diphosphate diphosphate-lyase(alpha-farnesene-forming) (FDPDPL)
   Farnesyl diphosphate <=> alpha-Farnesene + Diphosphate  (cytoplasm)
   Genes: WP_001093955.1 or HPAG1_RS03275

Bile acid metabolism
1. Glycodeoxycholate hydrolysis by bile salt hydrolase (EC 3.5.1.24), periplasmatic (GDCABSHepp)
   Glycodeoxycholic Acid + H2O => deoxycholic acid + Glycine + H+  (periplasm)
2. Taurodeoxycholate hydrolysis by bile salt hydrolase (EC 3.5.1.24), periplasmatic (TDCABSHepp)
   H2O + Taurodeoxycholic acid => deoxycholic acid + Taurine  (periplasm)

tRNA Charging
1. glutamyl-tRNA reductase (GLUTRR), EC 1.2.1.70
   L-Glutamyl-tRNA(Glu) + H+ + NADPH => L-Glutamate 1-semialdehyde + NADP+ + tRNA (Glu)  (cytoplasm)
   Genes: HPAG1_RS01255 or WP_000418374.1
2. Glutamyl-tRNA synthetase (GLUTRS), EC 6.1.1.17
   ATP + L-glutamate + tRNA (Glu) => AMP + L-Glutamyl-tRNA(Glu) + Diphosphate  (cytoplasm)
   Genes: HPAG1_RS02335

Glyoxylate and dicarboxylate metabolism
1. Glycolate oxidase (GLYCTO1), EC 1.1.3.15
   glycolate + O2 => glyoxylate + Hydrogen peroxide  (cytoplasm)
   Genes: HPAG1_RS02485
2. (S)-2-Hydroxy-acid:oxygen 2-oxidoreductase (HAOR)
   O2 + (S)-2-Hydroxy acid <=> 2-Oxocarboxylate + Hydrogen peroxide  (cytoplasm)
   Genes: HPAG1_RS02485

Geraniol degradation
1. geranial:NAD+ oxidoreductase (GRNLOR)
   H2O + NAD+ + trans-Citral <=> Geranic acid + 2 H+ + NADH  (cytoplasm)
   Genes: WP_000860912.1 or HPAG1_RS05730

Sphingolipid metabolism
1. Sphingomyelin Phosphodiesterase (HMR_0795), EC 3.1.4.12
   H2O + sphingomyelin betaine => choline phosphate(1-) + N-acylsphingosine + H+  (cytoplasm)
   Genes: HPAG1_RS00560 or WP_001228593.1

Selenoamino acid metabolism
1. Cystathionine Gamma-Lyase (HMR_7137), EC 4.4.1.1
   H2O + selenomethionine <=> 2-Oxobutanoate + Methaneselenol + Ammonium  (cytoplasm)
   Genes: 357544.13.110.peg
2. Selanocystathionine Beta-Synthase (SELCYSTS), EC 4.2.1.22
   Selenohomocysteine + L-serine => H2O + Selenocystathionine  (cytoplasm)
   Genes: HPAG1_RS00575

Histidine metabolism
1. iad[c] amidohydrolase (INHINDH), EC 3.5.1.4
   H2O + Indole-3-acetamide => indole-3-acetate + Ammonium  (cytoplasm)
   Genes: HPAG1_RS01530
2. Imidazolonepropionase (IZPN), EC 3.5.2.7
   4-Imidazolone-5-propanoate + H2O => N-Formimidoyl-L-glutamate + H+  (cytoplasm)
   Genes: WP_000604400.1 or HPAG1_RS07420

Taurine and hypotaurine metabolism
1. 3-Sulfoalanine Carboxy-Lyase (LCYSTCBOXL), EC 4.1.1.15, 4.1.1.29
   L-cysteate(1-) + H+ => CO2 + Taurine  (cytoplasm)
   Genes: WP_001158547.1 or HPAG1_RS04910
2. L-arginine:taurine amidinotransferase (TAUAT)
   L-arginine + Taurine <=> Ornithine + Taurocyamine  (cytoplasm)
   Genes: HPAG1_RS07180 or WP_001155089.1

Histone phosphorylation
1. [Protein]-L-serine epimerase (LSERE)
   Protein serine <=> [Protein]-D-serine  (cytoplasm)
   Genes: HPAG1_RS02700 or WP_000690289.1

Limonene and pinene degradation
1. cis-2-Methyl-5-isopropylhexa-2,5-dienal dehydrogenase (MIPHDDH)
   cis-2-Methyl-5-isopropylhexa-2,5-dienal + H2O + NAD+ <=> cis-2-Methyl-5-isopropylhexa-2,5-dienoic acid + 2 H+ + NADH  (cytoplasm)
   Genes: HPAG1_RS05730 or WP_000860912.1
2. trans-2-Methyl-5-isopropylhexa-2,5-dienal dehydrogenase (TMIPHDH)
   H2O + NAD+ + trans-2-Methyl-5-isopropylhexa-2,5-dienal <=> 2 H+ + NADH + trans-2-Methyl-5-isopropylhexa-2,5-dienoic acid  (cytoplasm)
   Genes: HPAG1_RS05730 or WP_000860912.1

Naphthalene degradation
1. Spore photoproduct lyase (EC 4.1.99.-) (NP2MSUCCS)
   2-Methylnaphthalene + Fumarate => Naphthyl-2-methyl-succinic acid  (cytoplasm)
   Genes: WP_000601446.1

Cyanoamino acid metabolism
1. (Z)-phenylacetaldehyde-oxime hydro-lyase (PACALDOHL)
   (Z)-Phenylacetaldehyde oxime <=> Benzyl cyanide + H2O  (cytoplasm)
   Genes: WP_000917930.1 or HPAG1_RS04655

Starch and sucrose metabolism
1. Sucrose:sucrose 1F-beta-D-fructosyltransferase (S1FBFRCTSLT)
   2 Sucrose <=> 1F-beta-D-Fructosylsucrose + D-glucose  (cytoplasm)
   Genes: WP_000559446.1

Isoquinoline alkaloid biosynthesis
1. S-Adenosyl-L-methionine:unsaturated-phospholipid methyltransferase (SALMMT)
   S-Adenosyl-L-methionine + Phospholipid olefinic fatty acid <=> S-Adenosyl-L-homocysteine + H+ + Phospholipid methylene fatty acid  (cytoplasm)
   Genes: HPAG1_RS07240

Others
1. Peptide-methionine thioredoxin-disulfide S-oxidoreductase (TRDOXOX)
   H2O + Peptide-L-methionine + Oxidized thioredoxin <=> Peptide-L-methionine (R)-S-oxide + Reduced thioredoxin  (cytoplasm)
   Genes: HPAG1_RS01175 or WP_000866578.1

Bile acid synthesis
1. Alcohol Dehydrogenase Bile Acid Biosynthesis (r0739)
   NAD+ + 5beta-cholestane-3alpha,7alpha,26-triol <=> H+ + NADH + 3alpha,7alpha-dihydroxy-5beta-cholestan-26-al  (cytoplasm)
   Genes: HPAG1_RS05290